GCA_013009555.1 (dienerlab/2026_strain_course): salinosporamide A biosynthesis
Organism: an organism or community that the file does not name
12 reactions and 3 genes.

1. Adenosine:phosphate alpha-D-ribosyltransferase, EC 2.4.2.1
   Phosphate + Adenosine ⇌ Adenine + Ribose 1-phosphate  (cytosol)
   Genes: CP046176_1_360 or CP046176_1_439

2. Deoxyadenosine:orthophosphate ribosyltransferase, EC 2.4.2.1
   Phosphate + Deoxyadenosine ⇌ Adenine + deoxyribose-1-phosphate  (cytosol)
   Genes: CP046176_1_360 or CP046176_1_439

3. Deoxyguanosine:orthophosphate ribosyltransferase, EC 2.4.2.1
   Phosphate + Deoxyguanosine ⇌ Guanine + deoxyribose-1-phosphate  (cytosol)
   Genes: CP046176_1_360 or CP046176_1_439

4. guanosine:phosphate alpha-D-ribosyltransferase, EC 2.4.2.1
   Phosphate + Guanosine ⇌ Ribose 1-phosphate + Guanine  (cytosol)
   Genes: CP046176_1_360 or CP046176_1_439

5. inosine:phosphate alpha-D-ribosyltransferase, EC 2.4.2.1
   Phosphate + Inosine ⇌ Ribose 1-phosphate + HYXN  (cytosol)
   Genes: CP046176_1_360 or CP046176_1_439

6. Deoxyinosine:orthophosphate ribosyltransferase, EC 2.4.2.1
   Phosphate + Deoxyinosine ⇌ HYXN + deoxyribose-1-phosphate  (cytosol)
   Genes: CP046176_1_360 or CP046176_1_439

7. deoxyuridine:orthophosphate 2-deoxy-D-ribosyltransferase, EC 2.4.2.1
   Phosphate + Deoxyuridine ⇌ Uracil + deoxyribose-1-phosphate  (cytosol)
   Genes: CP046176_1_360 or CP046176_1_439

8. purine-nucleoside:phosphate ribosyltransferase, EC 2.4.2.1
   Phosphate + Nebularine ⇌ Ribose 1-phosphate + Purine  (cytosol)
   Genes: CP046176_1_360 or CP046176_1_439

9. Chorismate pyruvatemutase, EC 5.4.99.5
   Chorismate → Prephenate  (cytosol)
   Genes: CP046176_1_801

10. N-Ribosylnicotinamide:orthophosphate ribosyltransferase, EC 2.4.2.1
   Phosphate + N-Ribosylnicotinamide → H+ + Ribose 1-phosphate + Nicotinamide  (cytosol)
   Genes: CP046176_1_360 or CP046176_1_439

11. Nicotinate D-ribonucleoside:orthophosphate ribosyltransferase, EC 2.4.2.1
   Phosphate + Nicotinate D-ribonucleoside → H+ + Ribose 1-phosphate + Niacin  (cytosol)
   Genes: CP046176_1_360 or CP046176_1_439

12. Xanthosine:orthophosphate ribosyltransferase, EC 2.4.2.1
   Phosphate + Xanthosine → Ribose 1-phosphate + XAN  (cytosol)
   Genes: CP046176_1_360 or CP046176_1_439